Transport, extracellular in Staphylococcus aureus M0075 (part 1 of 2)
Subsystem of AGORA2 Staphylococcus aureus M0075, a genome-scale metabolic model of Staphylococcus aureus M0075, version 2.01. It holds 190 reactions and 147 genes.

1. 2-Oxobutanoate transport via proton symport, reversible
   2-Oxobutanoate [extracellular space] + proton [extracellular space] <=> 2-Oxobutanoate [cytosol] + proton [cytosol]

2. Acetaldehyde Reversible Transport
   Acetaldehyde [extracellular space] <=> Acetaldehyde [cytosol]
   MetaNetX MNXR95212

3. N-Acetyl-D-glucosamine transport via PEP:Pyr PTS, EC 2.7.1.69
   N-acetyl-D-glucosamine [extracellular space] + Phosphoenolpyruvate [cytosol] => N-acetyl-D-glucosamine 6-phosphate(2-) [cytosol] + Pyruvate [cytosol]
   Genes: unknown gene and I889_RS04895 and (I889_RS14555 or I889_RS08045) and (I889_RS14555 or I889_RS08045)
   MetaNetX MNXR81468

4. N-acetylneuraminic acid uptake via ABC transporter
   N-acetylneuraminate [extracellular space] + ATP [cytosol] + Water [cytosol] => N-acetylneuraminate [cytosol] + ADP [cytosol] + proton [cytosol] + hydrogenphosphate [cytosol]

5. R acetoin diffusion
   (R)-Acetoin [extracellular space] <=> (R)-Acetoin [cytosol]

6. acetate transporter
   Acetate [extracellular space] <=> Acetate [cytosol]

7. Adenosine Transport Cnt3
   Adenosine [extracellular space] + proton [extracellular space] <=> Adenosine [cytosol] + proton [cytosol]
   Genes: I889_RS15770
   MetaNetX MNXR491

8. 2-oxoglutarate reversible transport via symport
   2-Oxoglutarate [extracellular space] + proton [extracellular space] <=> 2-Oxoglutarate [cytosol] + proton [cytosol]
   Genes: I889_RS13190
   MetaNetX MNXR599

9. L-alanyl-L-aspartate transport via ABC system
   L-alanyl-L-aspartate [extracellular space] + ATP [cytosol] + Water [cytosol] => ADP [cytosol] + L-alanyl-L-aspartate [cytosol] + proton [cytosol] + hydrogenphosphate [cytosol]
   Genes: (I889_RS04430 or I889_RS04450) or (I889_RS04460 or I889_RS04420) or (I889_RS04425 or I889_RS04445) or I889_RS12070 or (I889_RS04440 or I889_RS14415 or I889_RS04435)
   MetaNetX MNXR66728

10. L-alanyl-L-glutamine transport via ABC system
   L-alanyl-L-glutamine [extracellular space] + ATP [cytosol] + Water [cytosol] => ADP [cytosol] + L-alanyl-L-glutamine [cytosol] + proton [cytosol] + hydrogenphosphate [cytosol]
   Genes: (I889_RS04450 or I889_RS04430) or (I889_RS04460 or I889_RS04420) or (I889_RS04445 or I889_RS04425) or I889_RS12070 or (I889_RS14415 or I889_RS04435 or I889_RS04440)
   MetaNetX MNXR66733

11. L-alanyl-L-glutamate transport via ABC system
   L-alanyl-L-glutamate [extracellular space] + ATP [cytosol] + Water [cytosol] => ADP [cytosol] + L-alanyl-L-glutamate [cytosol] + proton [cytosol] + hydrogenphosphate [cytosol]
   Genes: (I889_RS04450 or I889_RS04430) or (I889_RS04460 or I889_RS04420) or (I889_RS04445 or I889_RS04425) or I889_RS12070 or (I889_RS04435 or I889_RS14415 or I889_RS04440)
   MetaNetX MNXR27782

12. L-alanylglycine transport via ABC system
   L-alanylglycine [extracellular space] + ATP [cytosol] + Water [cytosol] => ADP [cytosol] + L-alanylglycine [cytosol] + proton [cytosol] + hydrogenphosphate [cytosol]
   Genes: (I889_RS04430 or I889_RS04450) or (I889_RS04420 or I889_RS04460) or (I889_RS04425 or I889_RS04445) or I889_RS12070 or (I889_RS04440 or I889_RS04435 or I889_RS14415)
   MetaNetX MNXR66734

13. L-alanyl-L-histidine transport via ABC system
   L-alanyl-L-histidine [extracellular space] + ATP [cytosol] + Water [cytosol] => ADP [cytosol] + L-alanyl-L-histidine [cytosol] + proton [cytosol] + hydrogenphosphate [cytosol]
   Genes: (I889_RS04450 or I889_RS04430) or (I889_RS04420 or I889_RS04460) or (I889_RS04425 or I889_RS04445) or I889_RS12070 or (I889_RS14415 or I889_RS04435 or I889_RS04440)
   MetaNetX MNXR66735

14. L-alanyl-L-leucine transport via ABC system
   L-alanyl-L-leucine [extracellular space] + ATP [cytosol] + Water [cytosol] => ADP [cytosol] + L-alanyl-L-leucine [cytosol] + proton [cytosol] + hydrogenphosphate [cytosol]
   Genes: (I889_RS04430 or I889_RS04450) or (I889_RS04420 or I889_RS04460) or (I889_RS04445 or I889_RS04425) or I889_RS12070 or (I889_RS04435 or I889_RS14415 or I889_RS04440)
   MetaNetX MNXR66736

15. Transport of Alanine via Pat4
   L-alanine [extracellular space] <=> L-alanine [cytosol]
   Genes: 1303780.3.788.peg or 1303780.3.1569.peg

16. L-alanyl-L-threonine transport via ABC system
   L-alanyl-L-threonine [extracellular space] + ATP [cytosol] + Water [cytosol] => ADP [cytosol] + L-alanyl-L-threonine [cytosol] + proton [cytosol] + hydrogenphosphate [cytosol]
   Genes: (I889_RS04450 or I889_RS04430) or (I889_RS04460 or I889_RS04420) or (I889_RS04445 or I889_RS04425) or I889_RS12070 or (I889_RS04440 or I889_RS04435 or I889_RS14415)
   MetaNetX MNXR79909

17. L-alanine transport in via proton symport
   L-alanine [extracellular space] + proton [extracellular space] => L-alanine [cytosol] + proton [cytosol]
   Genes: I889_RS06260

18. Alanine-Sodium Symporter
   L-alanine [extracellular space] + Sodium [extracellular space] => L-alanine [cytosol] + Sodium [cytosol]
   Genes: I889_RS04545
   MetaNetX MNXR95692

19. arbutin transport via PEP:Pyr PTS
   Arbutin [extracellular space] + Phosphoenolpyruvate [cytosol] => Arbutin 6-phosphate [cytosol] + Pyruvate [cytosol]
   Genes: I889_RS04895 and unknown genes
   MetaNetX MNXR27756

20. L-arabinose transport via ABC system, EC 3.6.3.17
   L-arabinose [extracellular space] + ATP [cytosol] + Water [cytosol] => ADP [cytosol] + L-arabinose [cytosol] + proton [cytosol] + hydrogenphosphate [cytosol]
   Genes: I889_RS14300
   MetaNetX MNXR774

21. L-arginine transport via ABC system, EC 3.6.3.21
   L-arginine [extracellular space] + ATP [cytosol] + Water [cytosol] => ADP [cytosol] + L-arginine [cytosol] + proton [cytosol] + hydrogenphosphate [cytosol]
   Genes: 1303780.3.947_30.peg
   MetaNetX MNXR785

22. Y+Lat2 Utilized Transport
   L-arginine [extracellular space] + Ornithine [cytosol] <=> L-arginine [cytosol] + Ornithine [extracellular space]
   Genes: 1303780.3.1761.peg or 1303780.3.1905.peg or 1303780.3.259.peg
   MetaNetX MNXR30738

23. arsenobetaine transport in via ABC system
   Arsenobetaine [extracellular space] + ATP [cytosol] + Water [cytosol] => ADP [cytosol] + Arsenobetaine [cytosol] + proton [cytosol] + hydrogenphosphate [cytosol]
   Genes: unknown gene and I889_RS16760 and unknown gene
   MetaNetX MNXR79898

24. arsenobetaine transport in via proton symport
   Arsenobetaine [extracellular space] + proton [extracellular space] <=> Arsenobetaine [cytosol] + proton [cytosol]
   Genes: I889_RS10705 or I889_RS06225
   MetaNetX MNXR79899

25. arsenite transport via diffusion
   arsenite [extracellular space] <=> arsenite [cytosol]
   Genes: I889_RS08270
   MetaNetX MNXR854

26. Arsenate transport via permease
   arsenate [extracellular space] <=> arsenate [cytosol]
   Genes: I889_RS08270
   MetaNetX MNXR66725

27. L-aspartate reversible transport via proton symport
   L-aspartate [extracellular space] + proton [extracellular space] <=> L-aspartate [cytosol] + proton [cytosol]
   Genes: I889_RS11655
   MetaNetX MNXR873

28. Biotin transport via ABC system
   ATP [cytosol] + Biotin [extracellular space] + Water [cytosol] => ADP [cytosol] + Biotin [cytosol] + proton [cytosol] + hydrogenphosphate [cytosol]
   MetaNetX MNXR27598

29. Benzamide transport via proton symport
   Benzamide [extracellular space] + proton [extracellular space] <=> Benzamide [cytosol] + proton [cytosol]

30. beta-glucuronidase reaction product export Benzoate
   benzoate [cytosol] => benzoate [extracellular space]

31. Calcium transport via proton antiport, irreversible
   calcium(2+) [extracellular space] + proton [cytosol] => calcium(2+) [cytosol] + proton [extracellular space]
   MetaNetX MNXR1036

32. cadmium transport out via ABC system, EC 3.6.3.3, 3.6.3.46
   ATP [cytosol] + Cadmium [cytosol] + Water [cytosol] => ADP [cytosol] + Cadmium [extracellular space] + proton [cytosol] + hydrogenphosphate [cytosol]
   Genes: I889_RS12510
   MetaNetX MNXR19981

33. L-cysteinylglycine transport via ABC system
   ATP [cytosol] + L-cysteinylglycine [extracellular space] + Water [cytosol] => ADP [cytosol] + L-cysteinylglycine [cytosol] + proton [cytosol] + hydrogenphosphate [cytosol]
   Genes: (I889_RS04450 or I889_RS04430) or (I889_RS04460 or I889_RS04420) or (I889_RS04445 or I889_RS04425) or I889_RS12070 or (I889_RS04440 or I889_RS14415 or I889_RS04435)
   MetaNetX MNXR1130

34. choline transport via ABC system
   ATP [cytosol] + Choline [extracellular space] + Water [cytosol] => ADP [cytosol] + Choline [cytosol] + proton [cytosol] + hydrogenphosphate [cytosol]
   Genes: (I889_RS11975 and I889_RS11970 and I889_RS11980 and I889_RS11965) or I889_RS16765
   MetaNetX MNXR1145

35. choline transport via proton symport, reversible
   Choline [extracellular space] + proton [extracellular space] <=> Choline [cytosol] + proton [cytosol]
   Genes: I889_RS12795
   MetaNetX MNXR1146

36. Choline ABC transport
   ATP [cytosol] + Choline sulfate [extracellular space] + Water [cytosol] => ADP [cytosol] + Choline sulfate [cytosol] + proton [cytosol] + hydrogenphosphate [cytosol]
   Genes: I889_RS11980 and I889_RS11965 and I889_RS11970 and I889_RS11975
   MetaNetX MNXR1157

37. CO2 Transporter via Diffusion
   Carbon dioxide [extracellular space] <=> Carbon dioxide [cytosol]
   MetaNetX MNXR96810

38. cobalt transport in/out via permease (no H+)
   Co2+ [cytosol] <=> Co2+ [extracellular space]
   Genes: I889_RS11625 or I889_RS11475
   MetaNetX MNXR82021

39. L-carnitine transport via ABC system
   ATP [cytosol] + L-Carnitine [extracellular space] + Water [cytosol] => ADP [cytosol] + L-Carnitine [cytosol] + proton [cytosol] + hydrogenphosphate [cytosol]
   Genes: I889_RS11970 and I889_RS11975 and I889_RS11980 and I889_RS11965
   MetaNetX MNXR93923

40. Crotono-betaine ABC transport
   ATP [cytosol] + crotonobetaine [extracellular space] + Water [cytosol] => ADP [cytosol] + crotonobetaine [cytosol] + proton [cytosol] + hydrogenphosphate [cytosol]
   Genes: unknown genes and I889_RS16760
   MetaNetX MNXR1315

41. L-cysteine transport via ABC system, EC 3.6.3.21
   ATP [cytosol] + L-cysteine [extracellular space] + Water [cytosol] => ADP [cytosol] + L-cysteine [cytosol] + proton [cytosol] + hydrogenphosphate [cytosol]
   Genes: I889_RS11805
   MetaNetX MNXR1366

42. cytidine transport in via proton symport
   Cytidine [extracellular space] + proton [extracellular space] => Cytidine [cytosol] + proton [cytosol]
   Genes: I889_RS15770
   MetaNetX MNXR97044

43. Cytidine Transport in via Sodium Symport
   Cytidine [extracellular space] + Sodium [extracellular space] => Cytidine [cytosol] + Sodium [cytosol]
   Genes: I889_RS14785
   MetaNetX MNXR97045

44. diacetyl transport out via proton antiport
   Diacetyl [cytosol] + proton [extracellular space] => Diacetyl [extracellular space] + proton [cytosol]

45. deoxyadenosine transport in via proton symport reversible
   2-deoxyadenosine [extracellular space] + proton [extracellular space] <=> 2-deoxyadenosine [cytosol] + proton [cytosol]
   Genes: I889_RS15770 and unknown gene
   MetaNetX MNXR1406

46. D-Alanine Transport via Proton Symport
   D-alanine [extracellular space] + proton [extracellular space] <=> D-alanine [cytosol] + proton [cytosol]
   Genes: (I889_RS11930 or I889_RS07900) or I889_RS06260 or (unknown gene and (I889_RS11930 or I889_RS07900))
   MetaNetX MNXR97135

47. deoxycytidine transport in via proton symport reversible
   Deoxycytidine [extracellular space] + proton [extracellular space] <=> Deoxycytidine [cytosol] + proton [cytosol]
   Genes: I889_RS15770
   MetaNetX MNXR1480

48. Gemcitabine (2,2-difluorodeoxycytidine) Purine nucleoside ABC transporter
   ATP [cytosol] + Gemcitabine [extracellular space] + Water [cytosol] => ADP [cytosol] + Gemcitabine [cytosol] + proton [cytosol] + hydrogenphosphate [cytosol]

49. 2,2-Difluorodeoxyuridine export
   2,2-Difluorodeoxyuridine [cytosol] => 2,2-Difluorodeoxyuridine [extracellular space]

50. deoxyguanosine transport in via proton symport
   Deoxyguanosine [extracellular space] + proton [extracellular space] => Deoxyguanosine [cytosol] + proton [cytosol]
   Genes: I889_RS15770
   MetaNetX MNXR1529

51. deoxyinosine transport in via proton symport
   Deoxyinosine [extracellular space] + proton [extracellular space] => Deoxyinosine [cytosol] + proton [cytosol]
   Genes: I889_RS15770
   MetaNetX MNXR1603

52. Deoxyribose transport via ABC system
   ATP [cytosol] + 2-deoxy-D-ribose [extracellular space] + Water [cytosol] => ADP [cytosol] + 2-deoxy-D-ribose [cytosol] + proton [cytosol] + hydrogenphosphate [cytosol]
   Genes: I889_RS14575 and unknown genes
   MetaNetX MNXR53371

53. d_Serine transport via proton symport
   proton [extracellular space] + D-serine [extracellular space] <=> proton [cytosol] + D-serine [cytosol]
   Genes: I889_RS07900 or I889_RS11930
   MetaNetX MNXR1803

54. deoxyuridine transport in via proton symport
   Deoxyuridine [extracellular space] + proton [extracellular space] => Deoxyuridine [cytosol] + proton [cytosol]
   Genes: I889_RS15770
   MetaNetX MNXR1815

55. D-Lactate Transport via Proton Symport
   proton [extracellular space] + D-lactate [extracellular space] <=> proton [cytosol] + D-lactate [cytosol]
   MetaNetX MNXR97838

56. ethanol reversible transport via proton symport
   Ethanol [extracellular space] + proton [extracellular space] <=> Ethanol [cytosol] + proton [cytosol]

57. Fucose 1-phosphate transport via phosphate antiport
   L-Fucose 1-phosphate [extracellular space] + 2 hydrogenphosphate [cytosol] <=> L-Fucose 1-phosphate [cytosol] + 2 hydrogenphosphate [extracellular space]
   Genes: I889_RS14340
   MetaNetX MNXR2335

58. iron (II) transport via ABC system
   ATP [cytosol] + Fe2+ [extracellular space] + Water [cytosol] => ADP [cytosol] + Fe2+ [cytosol] + proton [cytosol] + hydrogenphosphate [cytosol]
   Genes: I889_RS12640 or I889_RS12475
   MetaNetX MNXR2211

59. iron (III) transport via ABC system, EC 3.6.3.30
   ATP [cytosol] + Fe3+ [extracellular space] + Water [cytosol] => ADP [cytosol] + Fe3+ [cytosol] + proton [cytosol] + hydrogenphosphate [cytosol]
   MetaNetX MNXR2227

60. iron III transport
   Fe3+ [extracellular space] => Fe3+ [cytosol]
   Genes: I889_RS14935 and I889_RS14930
   MetaNetX MNXR2228

61. Ferrichrome transport via ABC module
   ATP [cytosol] + Ferrichrome [extracellular space] + Water [cytosol] => ADP [cytosol] + Ferrichrome [cytosol] + proton [cytosol] + hydrogenphosphate [cytosol]
   Genes: ((I889_RS16815 or I889_RS16820) and I889_RS16825 and I889_RS16830) or (unknown gene and I889_RS16395 and unknown genes or (I889_RS10655 and I889_RS10660) or (I889_RS10665 or I889_RS13815 or I889_RS04665)
   MetaNetX MNXR2233

62. iron (III) dicitrate transport via ABC system
   ATP [cytosol] + 2 Citrate [extracellular space] + Fe3+ [extracellular space] + Water [cytosol] => ADP [cytosol] + 2 Citrate [cytosol] + Fe3+ [cytosol] + proton [cytosol] + hydrogenphosphate [cytosol]
   Genes: I889_RS16210
   MetaNetX MNXR2236

63. Folate Transport by ABCa11
   ATP [cytosol] + Folate [cytosol] + Water [cytosol] => ADP [cytosol] + Folate [extracellular space] + proton [cytosol] + hydrogenphosphate [cytosol]
   Genes: 1303780.3.1351_27.peg

64. formate transport in via proton symport
   Formate [extracellular space] + proton [extracellular space] <=> Formate [cytosol] + proton [cytosol]
   Genes: I889_RS14745 or I889_RS11750
   MetaNetX MNXR2278

65. D-fructose transport via PEP:Pyr PTS
   D-Fructose [extracellular space] + Phosphoenolpyruvate [cytosol] => D-Fructose 1-phosphate [cytosol] + Pyruvate [cytosol]
   Genes: I889_RS16655 and unknown gene and I889_RS16655 and I889_RS16655 and I889_RS04895
   MetaNetX MNXR82881

66. Glucose-6-phosphate transport via phosphate antiport
   D-Glucose 6-phosphate [extracellular space] + 2 hydrogenphosphate [cytosol] => D-Glucose 6-phosphate [cytosol] + 2 hydrogenphosphate [extracellular space]
   Genes: I889_RS14340
   MetaNetX MNXR69086

67. Galactitol transport via PEP:Pyr PTS
   galactitol [extracellular space] + Phosphoenolpyruvate [cytosol] => Galactitol 1-phosphate [cytosol] + Pyruvate [cytosol]
   Genes: I889_RS14460 and unknown gene and I889_RS14455 and I889_RS14465 and I889_RS04895
   MetaNetX MNXR2532

68. D-galactose transport via ABC system, EC 3.6.3.17
   ATP [cytosol] + D-Galactose [extracellular space] + Water [cytosol] => ADP [cytosol] + D-Galactose [cytosol] + proton [cytosol] + hydrogenphosphate [cytosol]
   MetaNetX MNXR50923

69. D-glucosamine transport via PEP:Pyr PTS
   D-Glucosamine [extracellular space] + Phosphoenolpyruvate [cytosol] => D-Glucosamine 6-phosphate [cytosol] + Pyruvate [cytosol]
   Genes: I889_RS04895 and unknown gene
   MetaNetX MNXR2545

70. gbbtn[c] ABC transport
   ATP [cytosol] + gamma-butyrobetaine [extracellular space] + Water [cytosol] => ADP [cytosol] + gamma-butyrobetaine [cytosol] + proton [cytosol] + hydrogenphosphate [cytosol]
   Genes: unknown gene and I889_RS16760 and unknown gene
   MetaNetX MNXR93926

71. D-gluconate transport via proton symport, reversible
   D-gluconate [extracellular space] + proton [extracellular space] <=> D-gluconate [cytosol] + proton [cytosol]
   Genes: I889_RS12245
   MetaNetX MNXR2667

72. D-glucose transport via ABC system, EC 3.6.3.17
   ATP [cytosol] + D-glucose [extracellular space] + Water [cytosol] => ADP [cytosol] + D-glucose [cytosol] + proton [cytosol] + hydrogenphosphate [cytosol]
   Genes: I889_RS14300
   MetaNetX MNXR93922

73. D-glucose transport via PEP:Pyr PTS
   D-glucose [extracellular space] + Phosphoenolpyruvate [cytosol] => D-Glucose 6-phosphate [cytosol] + Pyruvate [cytosol]
   Genes: ((I889_RS12415 or I889_RS14180) and (I889_RS14180 or I889_RS12415) and (I889_RS06585 or I889_RS12415 or I889_RS14180)) or ((I889_RS12415 or I889_RS14180) and unknown gene and (I889_RS06585 or I889_RS12415 or I889_RS14180) and I889_RS04895 and (I889_RS12415 or I889_RS14180)) or (I889_RS14440 and I889_RS14440)
   MetaNetX MNXR93928

74. L-glutamine transport via ABC system, EC 3.6.3.21
   ATP [cytosol] + L-glutamine [extracellular space] + Water [cytosol] => ADP [cytosol] + L-glutamine [cytosol] + proton [cytosol] + hydrogenphosphate [cytosol]
   Genes: 1303780.3.946_24.peg
   MetaNetX MNXR2704

75. L-glutamate transport via ABC system, EC 3.6.3.21
   ATP [cytosol] + L-glutamate [extracellular space] + Water [cytosol] => ADP [cytosol] + L-glutamate [cytosol] + proton [cytosol] + hydrogenphosphate [cytosol]
   Genes: I889_RS08720
   MetaNetX MNXR39726

76. L-glutamate transport via proton symport, reversible
   L-glutamate [extracellular space] + proton [extracellular space] <=> L-glutamate [cytosol] + proton [cytosol]
   Genes: I889_RS11655
   MetaNetX MNXR31615

77. Glycyl-L-asparagine transport via ABC system
   ATP [cytosol] + Glycyl-L-asparagine [extracellular space] + Water [cytosol] => ADP [cytosol] + Glycyl-L-asparagine [cytosol] + proton [cytosol] + hydrogenphosphate [cytosol]
   Genes: (I889_RS04450 or I889_RS04430) or (I889_RS04420 or I889_RS04460) or (I889_RS04445 or I889_RS04425) or I889_RS12070 or (I889_RS04440 or I889_RS04435 or I889_RS14415)
   MetaNetX MNXR66738

78. Glycyl-L-aspartate transport via ABC system
   ATP [cytosol] + Glycyl-L-aspartate [extracellular space] + Water [cytosol] => ADP [cytosol] + Glycyl-L-aspartate [cytosol] + proton [cytosol] + hydrogenphosphate [cytosol]
   Genes: (I889_RS04430 or I889_RS04450) or (I889_RS04420 or I889_RS04460) or (I889_RS04425 or I889_RS04445) or I889_RS12070 or (I889_RS04440 or I889_RS14415 or I889_RS04435)
   MetaNetX MNXR66732

79. Glycine betaine transport via ABC system
   ATP [cytosol] + glycine betaine [extracellular space] + Water [cytosol] => ADP [cytosol] + glycine betaine [cytosol] + proton [cytosol] + hydrogenphosphate [cytosol]
   Genes: (unknown gene and I889_RS16760 and unknown gene) or I889_RS16760
   MetaNetX MNXR2744

80. Glycine betaine transport via proton symport, reversible
   glycine betaine [extracellular space] + proton [extracellular space] <=> glycine betaine [cytosol] + proton [cytosol]
   Genes: I889_RS06225 or I889_RS10705
   MetaNetX MNXR2745

81. glycerol-3-phosphate transport in via proton symport irreversible
   Glycerol 3-phosphate [extracellular space] + proton [extracellular space] => Glycerol 3-phosphate [cytosol] + proton [cytosol]
   Genes: I889_RS14900

82. Gly-Cys ABC transporter
   ATP [cytosol] + Gly-Cys [extracellular space] + Water [cytosol] => ADP [cytosol] + Gly-Cys [cytosol] + proton [cytosol] + hydrogenphosphate [cytosol]
   Genes: (I889_RS04430 or I889_RS04450) or (I889_RS04460 or I889_RS04420) or (I889_RS04445 or I889_RS04425) or I889_RS12070 or (I889_RS04435 or I889_RS14415 or I889_RS04440)
   MetaNetX MNXR29608

83. Glycerol Transport via Channel
   Glycerol [cytosol] <=> Glycerol [extracellular space]
   Genes: I889_RS05970
   MetaNetX MNXR100343

84. Glycyl-L-glutamine transport via ABC system
   ATP [cytosol] + Glycyl-L-glutamine [extracellular space] + Water [cytosol] => ADP [cytosol] + Glycyl-L-glutamine [cytosol] + proton [cytosol] + hydrogenphosphate [cytosol]
   Genes: (I889_RS04450 or I889_RS04430) or (I889_RS04460 or I889_RS04420) or (I889_RS04445 or I889_RS04425) or I889_RS12070 or (I889_RS04440 or I889_RS14415 or I889_RS04435)
   MetaNetX MNXR66739

85. Glycyl-L-glutamate transport via ABC system
   ATP [cytosol] + Glycyl-L-glutamate [extracellular space] + Water [cytosol] => ADP [cytosol] + Glycyl-L-glutamate [cytosol] + proton [cytosol] + hydrogenphosphate [cytosol]
   Genes: (I889_RS04430 or I889_RS04450) or (I889_RS04460 or I889_RS04420) or (I889_RS04425 or I889_RS04445) or I889_RS12070 or (I889_RS14415 or I889_RS04435 or I889_RS04440)
   MetaNetX MNXR66729

86. Transport of Glycylleucine by the Apical Pept1 Amino Acid Transporters
   Glycylleucine [extracellular space] + proton [extracellular space] => Glycylleucine [cytosol] + proton [cytosol]
   Genes: (I889_RS04430 or I889_RS04450) or (I889_RS04420 or I889_RS04460) or (I889_RS04425 or I889_RS04445) or I889_RS12070 or (I889_RS14415 or I889_RS04435 or I889_RS04440)
   MetaNetX MNXR100350

87. Glycyl-L-methionine transport via ABC system
   ATP [cytosol] + Glycyl-L-methionine [extracellular space] + Water [cytosol] => ADP [cytosol] + Glycyl-L-methionine [cytosol] + proton [cytosol] + hydrogenphosphate [cytosol]
   Genes: (I889_RS04450 or I889_RS04430) or (I889_RS04460 or I889_RS04420) or (I889_RS04425 or I889_RS04445) or I889_RS12070 or (I889_RS04435 or I889_RS14415 or I889_RS04440)
   MetaNetX MNXR66730

88. Glycyl-L-phenylalanine transport via ABC system
   ATP [cytosol] + Glycylphenylalanine [extracellular space] + Water [cytosol] => ADP [cytosol] + Glycylphenylalanine [cytosol] + proton [cytosol] + hydrogenphosphate [cytosol]
   Genes: (I889_RS04450 or I889_RS04430) or (I889_RS04420 or I889_RS04460) or (I889_RS04425 or I889_RS04445) or I889_RS12070 or (I889_RS14415 or I889_RS04435 or I889_RS04440)
   MetaNetX MNXR29610